A KEGG organism pathway
Organism: Dehalococcoides mccartyi GY50 (Prokaryotes > Bacteria > Chloroflexota > Dehalococcoides)
Projected from a reference pathway through KEGG orthologs, so not all of it need apply to this organism.

Reaction sequence 1:
1) Pyruvate => (S)-2-Acetolactate. (S)-2-Acetolactate + CO2 <=> 2 Pyruvate (R00226, EC 2.2.1.6). Catalysed by acetolactate synthase I/II/III large subunit: ilvB (GY50_0747); acetolactate synthase I/III small subunit: ilvH (GY50_0746).
2) (S)-2-Acetolactate <=> 3-Hydroxy-3-methyl-2-oxobutanoic acid (R05071, EC 1.1.1.86). Catalysed by ketol-acid reductoisomerase: ilvC (GY50_0745).
3) 3-Hydroxy-3-methyl-2-oxobutanoic acid => (R)-2,3-Dihydroxy-3-methylbutanoate. (R)-2,3-Dihydroxy-3-methylbutanoate + NADP+ <=> 3-Hydroxy-3-methyl-2-oxobutanoic acid + NADPH + H+ (R04440, EC 1.1.1.86). Catalysed by ketol-acid reductoisomerase: ilvC.
* Alternative to steps 2-3: (S)-2-Acetolactate => (R)-2,3-Dihydroxy-3-methylbutanoate. (R)-2,3-Dihydroxy-3-methylbutanoate + NADP+ <=> (S)-2-Acetolactate + NADPH + H+ (R04439, EC 1.1.1.86). Catalysed by ketol-acid reductoisomerase: ilvC.
4) (R)-2,3-Dihydroxy-3-methylbutanoate => 3-Methyl-2-oxobutanoic acid. (R)-2,3-Dihydroxy-3-methylbutanoate <=> 3-Methyl-2-oxobutanoic acid + H2O (R04441, EC 4.2.1.9). Catalysed by dihydroxy-acid dehydratase: ilvD (GY50_0748).
5) 3-Methyl-2-oxobutanoic acid <=> L-Valine. L-Valine + 2-Oxoglutarate <=> 3-Methyl-2-oxobutanoic acid + L-Glutamate (R01214, EC 2.6.1.42). Catalysed by branched-chain amino acid aminotransferase: ilvE (GY50_0010).
6) New starting compound: 2-Oxobutanoate => (S)-2-Aceto-2-hydroxybutanoate. Pyruvate + 2-Oxobutanoate <=> (S)-2-Aceto-2-hydroxybutanoate + CO2 (R08648, EC 2.2.1.6). Catalysed by acetolactate synthase I/II/III large subunit: ilvB; acetolactate synthase I/III small subunit: ilvH.
7) (S)-2-Aceto-2-hydroxybutanoate <=> (R)-3-Hydroxy-3-methyl-2-oxopentanoate (R05069, EC 1.1.1.86). Catalysed by ketol-acid reductoisomerase: ilvC.
8) (R)-3-Hydroxy-3-methyl-2-oxopentanoate => (R)-2,3-Dihydroxy-3-methylpentanoate. (R)-2,3-Dihydroxy-3-methylpentanoate + NADP+ <=> (R)-3-Hydroxy-3-methyl-2-oxopentanoate + NADPH + H+ (R05068, EC 1.1.1.86). Catalysed by ketol-acid reductoisomerase: ilvC.
9) (R)-2,3-Dihydroxy-3-methylpentanoate => (S)-3-Methyl-2-oxopentanoic acid. (R)-2,3-Dihydroxy-3-methylpentanoate <=> (S)-3-Methyl-2-oxopentanoic acid + H2O (R05070, EC 4.2.1.9). Catalysed by dihydroxy-acid dehydratase: ilvD.
10) (S)-3-Methyl-2-oxopentanoic acid <=> L-Isoleucine. L-Isoleucine + 2-Oxoglutarate <=> (S)-3-Methyl-2-oxopentanoic acid + L-Glutamate (R02199, EC 2.6.1.42). Catalysed by branched-chain amino acid aminotransferase: ilvE.

Reaction sequence 2:
1) L-Aspartate => 4-Phospho-L-aspartate. ATP + L-Aspartate <=> ADP + 4-Phospho-L-aspartate (R00480, EC 2.7.2.4). Catalysed by aspartate kinase: metL (GY50_1527).
2) 4-Phospho-L-aspartate => L-Aspartate 4-semialdehyde. L-Aspartate 4-semialdehyde + Orthophosphate + NADP+ <=> 4-Phospho-L-aspartate + NADPH + H+ (R02291, EC 1.2.1.11). Catalysed by aspartate-semialdehyde dehydrogenase: asd (GY50_0854).
3) L-Aspartate 4-semialdehyde => (2S,4S)-4-Hydroxy-2,3,4,5-tetrahydrodipicolinate. L-Aspartate 4-semialdehyde + Pyruvate <=> (2S,4S)-4-Hydroxy-2,3,4,5-tetrahydrodipicolinate + H2O (R10147, EC 4.3.3.7). Catalysed by 4-hydroxy-tetrahydrodipicolinate synthase: dapA (GY50_0855).
4) (2S,4S)-4-Hydroxy-2,3,4,5-tetrahydrodipicolinate => 2,3,4,5-Tetrahydrodipicolinate. 2,3,4,5-Tetrahydrodipicolinate + NAD+ + H2O <=> (2S,4S)-4-Hydroxy-2,3,4,5-tetrahydrodipicolinate + NADH + H+ (R04198, EC 1.17.1.8). Catalysed by 4-hydroxy-tetrahydrodipicolinate reductase: dapB (GY50_0853). Alternatively: 2,3,4,5-Tetrahydrodipicolinate + NADP+ + H2O <=> (2S,4S)-4-Hydroxy-2,3,4,5-tetrahydrodipicolinate + NADPH + H+ (R04199, EC 1.17.1.8). Catalysed by 4-hydroxy-tetrahydrodipicolinate reductase: dapB.
5) 2,3,4,5-Tetrahydrodipicolinate => LL-2,6-Diaminoheptanedioate. LL-2,6-Diaminoheptanedioate + 2-Oxoglutarate <=> 2,3,4,5-Tetrahydrodipicolinate + L-Glutamate + H2O (R07613, EC 2.6.1.83). Catalysed by LL-diaminopimelate aminotransferase: GY50_0626.
6) LL-2,6-Diaminoheptanedioate <=> meso-2,6-Diaminoheptanedioate (R02735, EC 5.1.1.7). Catalysed by diaminopimelate epimerase: dapF (GY50_0627).
7) meso-2,6-Diaminoheptanedioate => L-Lysine. meso-2,6-Diaminoheptanedioate <=> L-Lysine + CO2 (R00451, EC 4.1.1.20). Catalysed by diaminopimelate decarboxylase: lysA (GY50_0460).

Reaction sequence 3:
1) Chorismate => Anthranilate. Chorismate + Ammonia <=> Anthranilate + Pyruvate + H2O (R00985, EC 4.1.3.27). Catalysed by anthranilate synthase component I: trpE (GY50_1300); anthranilate synthase component II: trpG (GY50_1301). Alternatively: Chorismate + L-Glutamine <=> Anthranilate + Pyruvate + L-Glutamate (R00986, EC 4.1.3.27). Catalysed by anthranilate synthase component I: trpE; anthranilate synthase component II: trpG.
2) Anthranilate => N-(5-Phospho-D-ribosyl)anthranilate. N-(5-Phospho-D-ribosyl)anthranilate + Diphosphate <=> Anthranilate + 5-Phospho-alpha-D-ribose 1-diphosphate (R01073, EC 2.4.2.18). Catalysed by anthranilate phosphoribosyltransferase: trpD (GY50_0156), trpD (GY50_1302).
3) N-(5-Phospho-D-ribosyl)anthranilate <=> 1-(2-Carboxyphenylamino)-1-deoxy-D-ribulose 5-phosphate (R03509, EC 5.3.1.24). Catalysed by phosphoribosylanthranilate isomerase: trpF (GY50_1304).
4) 1-(2-Carboxyphenylamino)-1-deoxy-D-ribulose 5-phosphate => Indoleglycerol phosphate. 1-(2-Carboxyphenylamino)-1-deoxy-D-ribulose 5-phosphate <=> Indoleglycerol phosphate + CO2 + H2O (R03508, EC 4.1.1.48). Catalysed by indole-3-glycerol phosphate synthase: trpC (GY50_1303).
5) Indoleglycerol phosphate => L-Tryptophan. L-Serine + Indoleglycerol phosphate <=> L-Tryptophan + D-Glyceraldehyde 3-phosphate + H2O (R02722, EC 4.2.1.20). Catalysed by tryptophan synthase alpha chain: trpA (GY50_1307); tryptophan synthase beta chain: trpB (GY50_1306); tryptophan synthase beta chain: trpB (GY50_0919).

Reaction sequence 4:
1) L-Glutamate => N-Acetyl-L-glutamate. Acetyl-CoA + L-Glutamate <=> CoA + N-Acetyl-L-glutamate (R00259, EC 2.3.1.1). Catalysed by amino-acid N-acetyltransferase: GY50_0382; glutamate N-acetyltransferase / amino-acid N-acetyltransferase: argJ (GY50_1087).
2) N-Acetyl-L-glutamate => N-Acetyl-L-glutamate 5-phosphate. ATP + N-Acetyl-L-glutamate <=> ADP + N-Acetyl-L-glutamate 5-phosphate (R02649, EC 2.7.2.8). Catalysed by acetylglutamate kinase: argB (GY50_1088).
3) N-Acetyl-L-glutamate 5-phosphate => N-Acetyl-L-glutamate 5-semialdehyde. N-Acetyl-L-glutamate 5-semialdehyde + Orthophosphate + NADP+ <=> N-Acetyl-L-glutamate 5-phosphate + NADPH + H+ (R03443, EC 1.2.1.38). Catalysed by N-acetyl-gamma-glutamyl-phosphate reductase: argC (GY50_1520).
4) N-Acetyl-L-glutamate 5-semialdehyde => N-Acetylornithine. N-Acetylornithine + 2-Oxoglutarate <=> N-Acetyl-L-glutamate 5-semialdehyde + L-Glutamate (R02283, EC 2.6.1.11). Catalysed by acetylornithine/N-succinyldiaminopimelate aminotransferase: argD (GY50_1089).
5) N-Acetylornithine => L-Ornithine. N-Acetylornithine + L-Glutamate <=> L-Ornithine + N-Acetyl-L-glutamate (R02282, EC 2.3.1.35). Catalysed by glutamate N-acetyltransferase / amino-acid N-acetyltransferase: argJ.

Reaction sequence 5:
1) D-Fructose 6-phosphate + D-Glyceraldehyde 3-phosphate <=> D-Erythrose 4-phosphate + D-Xylulose 5-phosphate (R01067, EC 2.2.1.1). Catalysed by transketolase: tkt (GY50_0569).
2) D-Erythrose 4-phosphate + D-Fructose 6-phosphate <=> Sedoheptulose 7-phosphate + D-Glyceraldehyde 3-phosphate. Sedoheptulose 7-phosphate + D-Glyceraldehyde 3-phosphate <=> D-Erythrose 4-phosphate + D-Fructose 6-phosphate (R08575, EC 2.2.1.2). Catalysed by transaldolase: tal (GY50_1246).
3) Sedoheptulose 7-phosphate + D-Glyceraldehyde 3-phosphate <=> D-Ribose 5-phosphate + D-Xylulose 5-phosphate (R01641, EC 2.2.1.1). Catalysed by transketolase: tkt.
4) D-Xylulose 5-phosphate <=> D-Ribulose 5-phosphate. D-Ribulose 5-phosphate <=> D-Xylulose 5-phosphate (R01529, EC 5.1.3.1). Catalysed by ribulose-phosphate 3-epimerase: rpe (GY50_0567).
5) D-Ribulose 5-phosphate <=> D-Ribose 5-phosphate. D-Ribose 5-phosphate <=> D-Ribulose 5-phosphate (R01056, EC 5.3.1.6). Catalysed by ribose 5-phosphate isomerase B: rpiB (GY50_0568).

Reaction sequence 6:
1) L-Glutamate => L-Glutamyl 5-phosphate. ATP + L-Glutamate <=> ADP + L-Glutamyl 5-phosphate (R00239, EC 2.7.2.11). Catalysed by glutamate 5-kinase: proB (GY50_1115).
2) L-Glutamyl 5-phosphate => L-Glutamate 5-semialdehyde. L-Glutamate 5-semialdehyde + Orthophosphate + NADP+ <=> L-Glutamyl 5-phosphate + NADPH + H+ (R03313, EC 1.2.1.41). Catalysed by glutamate-5-semialdehyde dehydrogenase: proA (GY50_1121).
3) L-Glutamate 5-semialdehyde => (S)-1-Pyrroline-5-carboxylate. L-Glutamate 5-semialdehyde <=> (S)-1-Pyrroline-5-carboxylate + H2O (R03314). Non-enzymatic.
4) (S)-1-Pyrroline-5-carboxylate => L-Proline. L-Proline + NADP+ <=> (S)-1-Pyrroline-5-carboxylate + NADPH + H+ (R01251, EC 1.5.1.2). Catalysed by pyrroline-5-carboxylate reductase: proC (GY50_0206).

Reaction sequence 7:
1) Carbamoyl phosphate + L-Ornithine => L-Citrulline. Carbamoyl phosphate + L-Ornithine <=> Orthophosphate + L-Citrulline (R01398, EC 2.1.3.3). Catalysed by ornithine carbamoyltransferase: argF (GY50_1232).
2) L-Citrulline + L-Aspartate => N-(L-Arginino)succinate. ATP + L-Citrulline + L-Aspartate <=> AMP + Diphosphate + N-(L-Arginino)succinate (R01954, EC 6.3.4.5). Catalysed by argininosuccinate synthase: argG (GY50_1091).
3) N-(L-Arginino)succinate => L-Arginine + Fumarate. N-(L-Arginino)succinate <=> Fumarate + L-Arginine (R01086, EC 4.3.2.1). Catalysed by argininosuccinate lyase: argH (GY50_1092).

Reaction sequence 8:
1) L-Serine => O-Acetyl-L-serine. L-Serine + Acetyl-CoA <=> O-Acetyl-L-serine + CoA (R00586, EC 2.3.1.30). Catalysed by serine O-acetyltransferase: cysE (GY50_1481).
2) O-Acetyl-L-serine + Hydrogen sulfide => L-Cysteine. O-Acetyl-L-serine + Hydrogen sulfide <=> L-Cysteine + Acetate (R00897, EC 2.5.1.47). Catalysed by cysteine synthase: cysK (GY50_0968).

Reaction sequence 9 (genes listed for only part of it):
1) Phosphoenolpyruvate + D-Erythrose 4-phosphate => 2-Dehydro-3-deoxy-D-arabino-heptonate 7-phosphate. Phosphoenolpyruvate + D-Erythrose 4-phosphate + H2O <=> 2-Dehydro-3-deoxy-D-arabino-heptonate 7-phosphate + Orthophosphate (R01826, EC 2.5.1.54). Catalysed by 3-deoxy-7-phosphoheptulonate synthase: aroF (GY50_0393), aroF (GY50_1305).
2) 2-Dehydro-3-deoxy-D-arabino-heptonate 7-phosphate => 3-Dehydroquinate. 2-Dehydro-3-deoxy-D-arabino-heptonate 7-phosphate <=> 3-Dehydroquinate + Orthophosphate (R03083, EC 4.2.3.4). Catalysed by 3-dehydroquinate synthase: aroB (GY50_0325), aroB (GY50_0392).
3) 3-Dehydroquinate => 3-Dehydroshikimate. 3-Dehydroquinate <=> 3-Dehydroshikimate + H2O (R03084, EC 4.2.1.10). Catalysed by 3-dehydroquinate dehydratase I: aroD (GY50_0391).
4) 3-Dehydroshikimate => Shikimate. Reaction R02413. No gene is listed for this step.
5) Shikimate => Shikimate 3-phosphate. ATP + Shikimate <=> ADP + Shikimate 3-phosphate (R02412, EC 2.7.1.71). Catalysed by shikimate kinase: aroK (GY50_0389).
6) Shikimate 3-phosphate => 5-O-(1-Carboxyvinyl)-3-phosphoshikimate. Phosphoenolpyruvate + Shikimate 3-phosphate <=> Orthophosphate + 5-O-(1-Carboxyvinyl)-3-phosphoshikimate (R03460, EC 2.5.1.19). Catalysed by 3-phosphoshikimate 1-carboxyvinyltransferase: aroA (GY50_0388).
7) 5-O-(1-Carboxyvinyl)-3-phosphoshikimate => Chorismate. 5-O-(1-Carboxyvinyl)-3-phosphoshikimate <=> Chorismate + Orthophosphate (R01714, EC 4.2.3.5). Catalysed by chorismate synthase: aroC (GY50_0387).

Reaction sequence 10 (genes listed for only part of it):
1) 5-Phospho-alpha-D-ribose 1-diphosphate => 1-(5-Phospho-D-ribosyl)-ATP. 1-(5-Phospho-D-ribosyl)-ATP + Diphosphate <=> ATP + 5-Phospho-alpha-D-ribose 1-diphosphate (R01071, EC 2.4.2.17). Catalysed by ATP phosphoribosyltransferase: hisG (GY50_0759).
2) 1-(5-Phospho-D-ribosyl)-ATP => Phosphoribosyl-AMP. Reaction R04035. No gene is listed for this step.
3) Phosphoribosyl-AMP => 5-(5-Phospho-D-ribosylaminoformimino)-1-(5-phosphoribosyl)-imidazole-4-carboxamide. Phosphoribosyl-AMP + H2O <=> 5-(5-Phospho-D-ribosylaminoformimino)-1-(5-phosphoribosyl)-imidazole-4-carboxamide (R04037, EC 3.5.4.19). Catalysed by phosphoribosyl-AMP cyclohydrolase: hisI (GY50_1166).
4) 5-(5-Phospho-D-ribosylaminoformimino)-1-(5-phosphoribosyl)-imidazole-4-carboxamide <=> N-(5'-Phospho-D-1'-ribulosylformimino)-5-amino-1-(5''-phospho-D-ribosyl)-4-imidazolecarboxamide (R04640, EC 5.3.1.16). Catalysed by phosphoribosylformimino-5-aminoimidazole carboxamide ribotide isomerase: hisA (GY50_1168).
5) N-(5'-Phospho-D-1'-ribulosylformimino)-5-amino-1-(5''-phospho-D-ribosyl)-4-imidazolecarboxamide => D-erythro-1-(Imidazol-4-yl)glycerol 3-phosphate. N-(5'-Phospho-D-1'-ribulosylformimino)-5-amino-1-(5''-phospho-D-ribosyl)-4-imidazolecarboxamide + L-Glutamine <=> D-erythro-1-(Imidazol-4-yl)glycerol 3-phosphate + 1-(5'-Phosphoribosyl)-5-amino-4-imidazolecarboxamide + L-Glutamate (R04558, EC 4.3.2.10). Catalysed by imidazole glycerol-phosphate synthase subunit HisF: hisF (GY50_0842), hisF (GY50_0962); imidazole glycerol-phosphate synthase subunit HisH: hisH (GY50_0965).
6) D-erythro-1-(Imidazol-4-yl)glycerol 3-phosphate => 3-(Imidazol-4-yl)-2-oxopropyl phosphate. D-erythro-1-(Imidazol-4-yl)glycerol 3-phosphate <=> 3-(Imidazol-4-yl)-2-oxopropyl phosphate + H2O (R03457, EC 4.2.1.19). Catalysed by imidazoleglycerol-phosphate dehydratase: hisB (GY50_0756).
7) 3-(Imidazol-4-yl)-2-oxopropyl phosphate => L-Histidinol phosphate. L-Histidinol phosphate + 2-Oxoglutarate <=> 3-(Imidazol-4-yl)-2-oxopropyl phosphate + L-Glutamate (R03243, EC 2.6.1.9). Catalysed by histidinol-phosphate aminotransferase: hisC (GY50_0580), hisC (GY50_0757).
8) L-Histidinol phosphate => L-Histidinol. Reaction R03013. No gene is listed for this step.
9) L-Histidinol => L-Histidinal. L-Histidinol + NAD+ <=> L-Histidinal + NADH + H+ (R03012, EC 1.1.1.23). Catalysed by histidinol dehydrogenase: hisD (GY50_0758).
10) L-Histidinal => L-Histidine. L-Histidinal + H2O + NAD+ <=> L-Histidine + NADH + H+ (R01163, EC 1.1.1.23). Catalysed by histidinol dehydrogenase: hisD.

Reaction sequence 11 (genes listed for only part of it):
1) Glycerone phosphate <=> D-Glyceraldehyde 3-phosphate. D-Glyceraldehyde 3-phosphate <=> Glycerone phosphate (R01015, EC 5.3.1.1). Catalysed by triosephosphate isomerase (TIM): tpiA (GY50_0629).
2) D-Glyceraldehyde 3-phosphate <=> 3-Phospho-D-glyceroyl phosphate. D-Glyceraldehyde 3-phosphate + Orthophosphate + NAD+ <=> 3-Phospho-D-glyceroyl phosphate + NADH + H+ (R01061, EC 1.2.1.12). Catalysed by glyceraldehyde 3-phosphate dehydrogenase (phosphorylating): gap (GY50_0518).
3) 3-Phospho-D-glyceroyl phosphate <=> 3-Phospho-D-glycerate. ATP + 3-Phospho-D-glycerate <=> ADP + 3-Phospho-D-glyceroyl phosphate (R01512, EC 2.7.2.3). Catalysed by phosphoglycerate kinase: pgk (GY50_0631).
4) 3-Phospho-D-glycerate <=> 2-Phospho-D-glycerate. 2-Phospho-D-glycerate <=> 3-Phospho-D-glycerate (R01518, EC 5.4.2.12). Catalysed by 2,3-bisphosphoglycerate-independent phosphoglycerate mutase: gpmM (GY50_0630), GY50_1530.
5) 2-Phospho-D-glycerate <=> Phosphoenolpyruvate. 2-Phospho-D-glycerate <=> Phosphoenolpyruvate + H2O (R00658, EC 4.2.1.11). Catalysed by enolase 1/2/3: eno (GY50_0521).
6) Phosphoenolpyruvate => Pyruvate. Reaction R00200. No gene is listed for this step.

Reaction sequence 12 (genes listed for only part of it):
1) L-Aspartate => 4-Phospho-L-aspartate. Reaction R00480 (metL), as in step 1 of reaction sequence 2.
2) 4-Phospho-L-aspartate => L-Aspartate 4-semialdehyde. Reaction R02291 (asd), as in step 2 of reaction sequence 2.
3) L-Aspartate 4-semialdehyde => L-Homoserine. L-Homoserine + NAD+ <=> L-Aspartate 4-semialdehyde + NADH + H+ (R01773, EC 1.1.1.3). Catalysed by homoserine dehydrogenase: metM (GY50_1010). Alternatively: L-Homoserine + NADP+ <=> L-Aspartate 4-semialdehyde + NADPH + H+ (R01775, EC 1.1.1.3). Catalysed by homoserine dehydrogenase: metM.
4) L-Homoserine => O-Phospho-L-homoserine. Reaction R01771. No gene is listed for this step.
5) O-Phospho-L-homoserine => L-Threonine. O-Phospho-L-homoserine + H2O <=> L-Threonine + Orthophosphate (R01466, EC 4.2.3.1). Catalysed by threonine synthase: thrC (GY50_1009).

Reaction sequence 13:
1) Chorismate <=> Prephenate (R01715, EC 5.4.99.5). Catalysed by chorismate mutase / prephenate dehydratase: pheA (GY50_0386).
2) Prephenate => 3-(4-Hydroxyphenyl)pyruvate. Prephenate + NAD+ <=> 3-(4-Hydroxyphenyl)pyruvate + CO2 + NADH + H+ (R01728, EC 1.3.1.12). Catalysed by prephenate dehydrogenase: tyrA (GY50_0385).
3) 3-(4-Hydroxyphenyl)pyruvate => L-Tyrosine. L-Tyrosine + 2-Oxoglutarate <=> 3-(4-Hydroxyphenyl)pyruvate + L-Glutamate (R00734, EC 2.6.1.9). Catalysed by histidinol-phosphate aminotransferase: hisC.

Reaction sequence 14 (genes listed for only part of it):
1) Pyruvate => (R)-2-Methylmalate. Reaction R07399. No gene is listed for this step.
2) (R)-2-Methylmalate => 2-Methylmaleate. (R)-2-Methylmalate <=> 2-Methylmaleate + H2O (R03896, EC 4.2.1.35). Catalysed by 3-isopropylmalate/(R)-2-methylmalate dehydratase large subunit: leuC (GY50_0373), leuC (GY50_0742); 3-isopropylmalate/(R)-2-methylmalate dehydratase small subunit: leuD (GY50_0374), leuD (GY50_0741).
3) 2-Methylmaleate => D-erythro-3-Methylmalate. 2-Methylmaleate + H2O <=> D-erythro-3-Methylmalate (R03898, EC 4.2.1.35). Catalysed by 3-isopropylmalate/(R)-2-methylmalate dehydratase large subunit: leuC; 3-isopropylmalate/(R)-2-methylmalate dehydratase small subunit: leuD.
4) D-erythro-3-Methylmalate => 2-Oxobutanoate. 2-Oxobutanoate + CO2 + NADH + H+ <=> D-erythro-3-Methylmalate + NAD+ (R00994, EC 1.1.1.85). Catalysed by 3-isopropylmalate dehydrogenase: leuB (GY50_0740).

Reaction sequence 15 (genes listed for only part of it):
1) Oxaloacetate + Acetyl-CoA => Citrate. Citrate + CoA <=> Acetyl-CoA + H2O + Oxaloacetate (R00351, EC 2.3.3.3). Catalysed by citrate (Re)-synthase: GY50_1509.
2) Citrate => Isocitrate. Reaction R01325 then R01900 or R01324. No gene is listed for this step.
3) Isocitrate => 2-Oxoglutarate. Isocitrate + NAD+ <=> 2-Oxoglutarate + CO2 + NADH + H+ (R00709, EC 1.1.1.41). Catalysed by isocitrate dehydrogenase (NAD+): GY50_0375.

Further reactions:
* N-Succinyl-2-L-amino-6-oxoheptanedioate => N-Succinyl-LL-2,6-diaminoheptanedioate. N-Succinyl-LL-2,6-diaminoheptanedioate + 2-Oxoglutarate <=> N-Succinyl-2-L-amino-6-oxoheptanedioate + L-Glutamate (R04475, EC 2.6.1.17). Catalysed by acetylornithine/N-succinyldiaminopimelate aminotransferase: argD.
* L-Methionine => S-Adenosyl-L-methionine. Orthophosphate + Diphosphate + S-Adenosyl-L-methionine <=> ATP + L-Methionine + H2O (R00177, EC 2.5.1.6). Catalysed by S-adenosylmethionine synthetase: metK (GY50_0438).
* D-Fructose 6-phosphate <=> D-Fructose 1,6-bisphosphate. ATP + D-Fructose 6-phosphate <=> ADP + D-Fructose 1,6-bisphosphate (R00756, EC 2.7.1.11). Catalysed by 6-phosphofructokinase 2: GY50_1185.
* D-Fructose 1,6-bisphosphate <=> D-Glyceraldehyde 3-phosphate. D-Fructose 1,6-bisphosphate <=> Glycerone phosphate + D-Glyceraldehyde 3-phosphate (R01068, EC 4.1.2.13). Catalysed by fructose 1,6-bisphosphate aldolase/phosphatase: GY50_1030.
* 3-Phospho-D-glycerate <=> 3-Phosphonooxypyruvate. 3-Phospho-D-glycerate + NAD+ <=> 3-Phosphonooxypyruvate + NADH + H+ (R01513, EC 1.1.1.95). Catalysed by D-3-phosphoglycerate dehydrogenase / 2-oxoglutarate reductase: serA (GY50_0527).
* Prephenate => Phenylpyruvate. Prephenate <=> Phenylpyruvate + H2O + CO2 (R01373, EC 4.2.1.51). Catalysed by prephenate dehydratase: pheA (GY50_1444); chorismate mutase / prephenate dehydratase: pheA.
* Phenylpyruvate => L-Phenylalanine. L-Phenylalanine + 2-Oxoglutarate <=> Phenylpyruvate + L-Glutamate (R00694, EC 2.6.1.9). Catalysed by histidinol-phosphate aminotransferase: hisC.
* L-Arogenate => L-Phenylalanine. L-Arogenate <=> L-Phenylalanine + H2O + CO2 (R00691, EC 4.2.1.51). Catalysed by prephenate dehydratase: pheA; chorismate mutase / prephenate dehydratase: pheA.
* D-Ribose 5-phosphate => 5-Phospho-alpha-D-ribose 1-diphosphate. ATP + D-Ribose 5-phosphate <=> AMP + 5-Phospho-alpha-D-ribose 1-diphosphate (R01049, EC 2.7.6.1). Catalysed by ribose-phosphate pyrophosphokinase: prs (GY50_0360).
* Pyruvate => Oxaloacetate. ATP + Pyruvate + HCO3- <=> ADP + Orthophosphate + Oxaloacetate (R00344, EC 6.4.1.1). Catalysed by pyruvate carboxylase subunit A: accC (GY50_0152); pyruvate carboxylase subunit B: oadA (GY50_0151).
* 3-Methyl-2-oxobutanoic acid => alpha-Isopropylmalate. alpha-Isopropylmalate + CoA <=> Acetyl-CoA + 3-Methyl-2-oxobutanoic acid + H2O (R01213, EC 2.3.3.13). Catalysed by 2-isopropylmalate synthase: leuA (GY50_0739), leuA (GY50_0744).
* alpha-Isopropylmalate => (2R,3S)-3-Isopropylmalate. (2R,3S)-3-Isopropylmalate <=> alpha-Isopropylmalate (R10170, EC 4.2.1.33). Catalysed by 3-isopropylmalate/(R)-2-methylmalate dehydratase large subunit: leuC; 3-isopropylmalate/(R)-2-methylmalate dehydratase small subunit: leuD.
* (2R,3S)-3-Isopropylmalate => 4-Methyl-2-oxopentanoate. (2R,3S)-3-Isopropylmalate + NAD+ <=> 4-Methyl-2-oxopentanoate + CO2 + NADH + H+ (R10052, EC 1.1.1.85). Catalysed by 3-isopropylmalate dehydrogenase: leuB.
* L-Glutamate => L-Glutamine. ATP + L-Glutamate + Ammonia <=> ADP + Orthophosphate + L-Glutamine (R00253, EC 6.3.1.2). Catalysed by glutamine synthetase: glnA (GY50_0956), glnA (GY50_1359), glnA (GY50_1402).
* L-Glutamine => L-Glutamate. 2 L-Glutamate + NADP+ <=> L-Glutamine + 2-Oxoglutarate + NADPH + H+ (R00114, EC 1.4.1.13). Catalysed by glutamate synthase (NADPH) small chain: gltA (GY50_0039).
* L-Threonine <=> Glycine. L-Threonine <=> Glycine + Acetaldehyde (R00751, EC 4.1.2.48). Catalysed by threonine aldolase: gly1 (GY50_0185).
* Glycine <=> L-Serine. 5,10-Methylenetetrahydrofolate + Glycine + H2O <=> Tetrahydrofolate + L-Serine (R00945, EC 2.1.2.1). Catalysed by glycine hydroxymethyltransferase: glyA (GY50_0361).
* (S)-1-Pyrroline-5-carboxylate => L-Proline. L-Proline + NAD+ <=> (S)-1-Pyrroline-5-carboxylate + NADH + H+ (R01248, EC 1.5.1.2). Catalysed by pyrroline-5-carboxylate reductase: proC.
* O-Phospho-L-serine => L-Cysteine. O-Phospho-L-serine + Hydrogen sulfide <=> L-Cysteine + Orthophosphate (R07274, EC 2.5.1.47). Catalysed by cysteine synthase: cysK.
* L-Histidinol => L-Histidine. L-Histidinol + 2 NAD+ + H2O <=> L-Histidine + 2 NADH + 2 H+ (R01158, EC 1.1.1.23). Catalysed by histidinol dehydrogenase: hisD.
* L-Leucine <=> 4-Methyl-2-oxopentanoate. L-Leucine + 2-Oxoglutarate <=> 4-Methyl-2-oxopentanoate + L-Glutamate (R01090, EC 2.6.1.42). Catalysed by branched-chain amino acid aminotransferase: ilvE.

Name of this pathway: Biosynthesis of amino acids - Dehalococcoides mccartyi GY50
KEGG pathway dmg01230
Class: Pathway map

This map presents a modular architecture of the biosynthesis pathways of twenty amino acids, which may be viewed as consisting of the core part and its extensions. The core part is the KEGG module for conversion of three-carbon compounds from glyceraldehyde-3P to pyruvate, together with the pathways around serine and glycine. This KEGG module is the most conserved one in the KEGG MODULE database and is found in almost all the completely sequenced genomes. The extensions are the pathways containing the reaction modules RM001, RM033, RM032, and RM002 for biosynthesis of branched-chain amino acids (left) and basic amino acids (bottom), and the pathways for biosynthesis of histidine and aromatic amino acids (top right). It is interesting to note that the so-called essential amino acids that cannot be synthesized in human and other organisms generally appear in these extensions. Furthermore, the bottom extension of basic amino acids appears to be most divergent containing multiple pathways for lysine biosynthesis and multiple gene sets for arginine biosynthesis.

Modules complete in this genome:
* Lysine biosynthesis, DAP aminotransferase pathway, aspartate => lysine (M00527)
* Valine/isoleucine biosynthesis, pyruvate => valine / 2-oxobutanoate => isoleucine (M00019)
* Cysteine biosynthesis, serine => cysteine (M00021)
* Tryptophan biosynthesis, chorismate => tryptophan (M00023)
* Ornithine biosynthesis, glutamate => ornithine (M00028)
* PRPP biosynthesis, ribose-5P => PRPP (M00005)
* Pentose phosphate pathway, non-oxidative phase, fructose-6P => ribose-5P (M00007)
* Proline biosynthesis, glutamate => proline (M00015)
* Leucine biosynthesis, 2-oxoisovalerate => 2-oxoisocaproate (M00432)
* Arginine biosynthesis, ornithine => arginine (M00844)
